# beta-Alanine metabolism - Janthinobacterium sp. LM6
KEGG pathway jal00410
Organism: Janthinobacterium sp. LM6 (Prokaryotes > Bacteria > Betaproteobacteria > Janthinobacterium)
Projected from a reference pathway through KEGG orthologs, so not all of it need apply to this organism.
Class: Metabolism > Metabolism of other amino acids

[Pyrimidine degradation, uracil => beta-alanine, thymine => 3-aminoisobutanoate (module M00046, complete in this genome)]
1. Uracil <=> 5,6-Dihydrouracil. 5,6-Dihydrouracil + NAD+ <=> Uracil + NADH + H+ (R00977, EC 1.3.1.1). Catalysed by dihydropyrimidine dehydrogenase (NAD+) subunit PreT: BZG29_06135; dihydropyrimidine dehydrogenase (NAD+) subunit PreA: BZG29_06140.
2. 5,6-Dihydrouracil <=> 3-Ureidopropionate. 5,6-Dihydrouracil + H2O <=> 3-Ureidopropionate (R02269, EC 3.5.2.2). Catalysed by dihydropyrimidinase: BZG29_06150.
3. 3-Ureidopropionate <=> beta-Alanine. 3-Ureidopropionate + H2O <=> beta-Alanine + CO2 + Ammonia (R00905, EC 3.5.1.6). Catalysed by beta-ureidopropionase / N-carbamoyl-L-amino-acid hydrolase: BZG29_06155, BZG29_06160.
4. New starting compound: Thymine => (R)-5,6-Dihydrothymine. (R)-5,6-Dihydrothymine + NAD+ <=> Thymine + NADH + H+ (R11026, EC 1.3.1.1). Catalysed by dihydropyrimidine dehydrogenase (NAD+) subunit PreT: BZG29_06135; dihydropyrimidine dehydrogenase (NAD+) subunit PreA: BZG29_06140.
5. (R)-5,6-Dihydrothymine => (R)-3-Ureidoisobutyrate. (R)-5,6-Dihydrothymine + H2O <=> (R)-3-Ureidoisobutyrate (R03055, EC 3.5.2.2). Catalysed by dihydropyrimidinase: BZG29_06150.
6. (R)-3-Ureidoisobutyrate => (R)-3-Amino-2-methylpropanoate. (R)-3-Ureidoisobutyrate + H2O <=> (R)-3-Amino-2-methylpropanoate + CO2 + Ammonia (R04666, EC 3.5.1.6). Catalysed by beta-ureidopropionase / N-carbamoyl-L-amino-acid hydrolase: BZG29_06155, BZG29_06160.

[Further reactions]
Propanoyl-CoA <=> Propenoyl-CoA. Electron-transferring flavoprotein + Propanoyl-CoA <=> Reduced electron-transferring flavoprotein + Propenoyl-CoA (R04432, EC 1.3.8.1). Catalysed by butyryl-CoA dehydrogenase: BZG29_00775.
3-Oxopropanoate => Acetyl-CoA. 3-Oxopropanoate + CoA + NAD+ <=> Acetyl-CoA + CO2 + NADH + H+ (R00705, EC 1.2.1.18, 1.2.1.27). Catalysed by malonate-semialdehyde dehydrogenase (acetylating) / methylmalonate-semialdehyde dehydrogenase: BZG29_12335, BZG29_12480, BZG29_24720, BZG29_06130, BZG29_26895.
3-Oxopropanoate => Acetyl-CoA. 3-Oxopropanoate + CoA + NADP+ <=> Acetyl-CoA + CO2 + NADPH + H+ (R00706, EC 1.2.1.18). Catalysed by malonate-semialdehyde dehydrogenase (acetylating) / methylmalonate-semialdehyde dehydrogenase: BZG29_12335, BZG29_12480, BZG29_24720, BZG29_06130, BZG29_26895.
3-Oxopropanoate <=> beta-Alanine. L-Alanine + 3-Oxopropanoate <=> Pyruvate + beta-Alanine (R00907, EC 2.6.1.18). Catalysed by beta-alanine--pyruvate transaminase: BZG29_06125.
beta-Alanine => Pantothenate. ATP + (R)-Pantoate + beta-Alanine <=> AMP + Diphosphate + Pantothenate (R02473, EC 6.3.2.1). Catalysed by pantoate--beta-alanine ligase: BZG29_10420.
L-Aspartate => beta-Alanine. L-Aspartate <=> beta-Alanine + CO2 (R00489, EC 4.1.1.15). Catalysed by glutamate decarboxylase: BZG29_12995.
3-Aminopropanal => beta-Alanine. 3-Aminopropanal + NAD+ + H2O <=> beta-Alanine + NADH + H+ (R00904, EC 1.2.1.3). Catalysed by aldehyde dehydrogenase (NAD+): BZG29_06075.
4-Aminobutyraldehyde => 4-Aminobutanoate. 4-Aminobutyraldehyde + NAD+ + H2O <=> 4-Aminobutanoate + NADH + H+ (R02549, EC 1.2.1.3). Catalysed by aldehyde dehydrogenase (NAD+): BZG29_06075.

[Modules complete in this genome]
Pyrimidine degradation, uracil => beta-alanine, thymine => 3-aminoisobutanoate (M00046)
